Peptidoglycan biosynthesis in Arthrobacter aurescens (strain TC1)
Subsystem of Path2Models BMID000000140668, a genome-scale metabolic model of Arthrobacter aurescens (strain TC1). It holds 16 reactions and 24 genes.
The model assigns no subsystems; reactions are grouped by the KEGG pathway of their KEGG reaction, so a group may be only a fragment of its pathway. Arrows are two-way because the pipeline did not curate directions.

1. UDP-N-acetylmuramoyl-L-alanyl-D-glutamyl-meso-2,6-diaminoheptanedioate:D-alanyl-D-alanine ligase(ADP-forming), EC 6.3.2.10, 6.3.2.15
   H(+) + UDP-N-acetylmuramoyl-L-alanyl-D-glutamyl-6-carboxy-L-lysyl-D-alanyl-D-alanine + ADP + phosphate ⇌ UDP-N-acetylmuramoyl-L-alanyl-D-gamma-glutamyl-meso-2,6-diaminoheptanedioate(4-) + ATP + D-alanyl-D-alanine  (intracellular)
   Genes: AAur_1706 or MetaCyc_GI59_1706_MONOMER
   KEGG R04617

2. D-alanine:D-alanine ligase (ADP-forming), EC 6.3.2.4
   H(+) + D-alanyl-D-alanine + ADP + phosphate ⇌ 2 D-alanine zwitterion + ATP  (intracellular)
   Genes: AAur_2481 or MetaCyc_GI59_2480_MONOMER
   KEGG R01150

3. UDP-N-acetylmuramoyl-L-alanyl-D-glutamyl-L-lysine:alanyl-D-alanine ligase (ADP-forming), EC 6.3.2.10
   H(+) + ADP + UDP-N-acetyl-alpha-D-muramoyl-L-alanyl-gamma-D-glutamyl-L-lysyl-D-alanyl-D-alanine + phosphate ⇌ ATP + D-alanyl-D-alanine + UDP-N-acetylmuramoyl-L-alanyl-D-gamma-glutamyl-L-lysine(3-)  (intracellular)
   Genes: AAur_1706
   KEGG R04573

4. UDP-N-acetylmuramoyl-L-alanyl-D-glutamate:L-lysine gamma-ligase (ADP-forming), EC 6.3.2.7
   H(+) + ADP + UDP-N-acetylmuramoyl-L-alanyl-D-gamma-glutamyl-L-lysine(3-) + phosphate ⇌ ATP + L-lysinium(1+) + UDP-N-acetylmuramoyl-L-alanyl-D-glutamate(4-)  (intracellular)
   Genes: MetaCyc_GI59_1705_MONOMER
   KEGG R02786

5. UDP-N-acetylmuramoyl-L-alanyl-D-glutamate:(L)-meso-2,6-diaminoheptanedioate gamma-ligase (ADP-forming), EC 6.3.2.13
   H(+) + UDP-N-acetylmuramoyl-L-alanyl-D-gamma-glutamyl-meso-2,6-diaminoheptanedioate(4-) + ADP + phosphate ⇌ ATP + meso-2,6-diaminopimelic acid dizwitterion + UDP-N-acetylmuramoyl-L-alanyl-D-glutamate(4-)  (intracellular)
   Genes: AAur_1705 or MetaCyc_GI59_1705_MONOMER or MetaCyc_GI59_2302_MONOMER
   KEGG R02788

6. UDP-N-acetylmuramoyl-L-alanine:D-glutamate ligase(ADP-forming), EC 6.3.2.9
   H(+) + ADP + phosphate + UDP-N-acetylmuramoyl-L-alanyl-D-glutamate(4-) ⇌ UDP-N-acetylmuramoyl-L-alaninate(3-) + ATP + D-glutamate  (intracellular)
   Genes: AAur_1708 or MetaCyc_GI59_1708_MONOMER
   KEGG R02783

7. UDP-N-acetylmuramate:L-alanine ligase (ADP-forming), EC 6.3.2.8
   H(+) + UDP-N-acetylmuramoyl-L-alaninate(3-) + ADP + phosphate ⇌ ATP + L-alanine zwitterion + UDP-N-acetyl-alpha-D-muramate  (intracellular)
   Genes: AAur_1711 or MetaCyc_GI59_1711_MONOMER
   KEGG R03193

8. UDP-N-acetylmuramate:NADP+ oxidoreductase, EC 1.1.1.158
   H(+) + NADH(2-) + UDP-N-acetyl-3-O-(1-carboxylatovinyl)-alpha-D-glucosamine ⇌ UDP-N-acetyl-alpha-D-muramate + NAD(+)  (intracellular)
   Genes: AAur_2999
   KEGG R03191

9. UDP-N-acetylmuramate:NADP+ oxidoreductase, EC 1.1.1.158
   H(+) + UDP-N-acetyl-3-O-(1-carboxylatovinyl)-alpha-D-glucosamine + NADPH ⇌ NADP(+) + UDP-N-acetyl-alpha-D-muramate  (intracellular)
   Genes: AAur_2999 or MetaCyc_GI59_2998_MONOMER
   KEGG R03192

10. undecaprenyl-diphosphate phosphohydrolase, EC 3.6.1.27
   H2O + Undecaprenyl diphosphate ⇌ H(+) + ditrans,octacis-undecaprenyl phosphate + phosphate  (intracellular)
   Genes: AAur_2168 or MetaCyc_GI59_2168_MONOMER
   KEGG R05627

11. UDPMurAc(oyl-L-Ala-D-gamma-Glu-L-Lys-D-Ala-D-Ala):undecaprenyl-phosphate phospho-N-acetylmuramoyl-pentapeptide-transferase, EC 2.7.8.13
   undecaprenyldiphosphonato-N-acetylmuramoyl-L-alanyl-D-gamma-glutamyl-L-lysyl-D-alanyl-D-alanine + UMP(2-) ⇌ UDP-N-acetyl-alpha-D-muramoyl-L-alanyl-gamma-D-glutamyl-L-lysyl-D-alanyl-D-alanine + ditrans,octacis-undecaprenyl phosphate  (intracellular)
   Genes: AAur_1707
   KEGG R05629

12. UDP-N-acetylmuramoyl-L-alanyl-gamma-D-glutamyl-meso-2,6-diaminopimeloyl-D-alanyl-D-alanine:undecaprenyl-phosphate phospho-N-acetylmuramoyl-pentapeptide-transferase, EC 2.7.8.13
   UDP-N-acetylmuramoyl-L-alanyl-D-glutamyl-6-carboxy-L-lysyl-D-alanyl-D-alanine + ditrans,octacis-undecaprenyl phosphate ⇌ N-acetylmuramoyl-L-alanyl-D-glutamyl-meso-2,6-diaminopimelyl-D-alanyl-D-alanine-diphosphoundecaprenol + UMP(2-)  (intracellular)
   Genes: AAur_1707 or MetaCyc_GI59_1707_MONOMER
   KEGG R05630

13. UDP-N-acetyl-D-glucosamine:undecaprenyl-diphospho-N-acetylmuramoyl-L-alanyl-gamma-D-glutamyl-meso-2,6-diaminopimeloyl-D-alanyl-D-alanine 4-beta-N-acetylglucosaminlytransferase, EC 2.4.1.227
   H(+) + N-acetylmuramoyl-L-alanyl-D-glutamyl-meso-2,6-diaminopimelyl-D-alanyl-D-alanine-diphosphoundecaprenyl-N-acetylglucosamine + UDP ⇌ N-acetylmuramoyl-L-alanyl-D-glutamyl-meso-2,6-diaminopimelyl-D-alanyl-D-alanine-diphosphoundecaprenol + UDP-N-acetyl-alpha-D-glucosamine(2-)  (intracellular)
   Genes: AAur_1710 or MetaCyc_GI59_1710_MONOMER
   KEGG R05032, R06174

14. Phosphoenolpyruvate:UDP-N-acetyl-D-glucosamine 1-carboxyvinyl-transferase, EC 2.5.1.7
   UDP-N-acetyl-alpha-D-glucosamine(2-) + phosphoenolpyruvate ⇌ UDP-N-acetyl-3-O-(1-carboxylatovinyl)-alpha-D-glucosamine + phosphate  (intracellular)
   Genes: AAur_2484 or AAur_3667 or MetaCyc_GI59_3666_MONOMER or MetaCyc_GI59_2483_MONOMER
   KEGG R00660

15. UDP-N-acetyl-D-glucosamine:N-acetyl-alpha-D-muramyl(oyl-L-Ala-gamma-D-Glu-L-Lys-D-Ala-D-Ala)-diphosphoundecaprenol 4-beta-N-acetylglucosaminlytransferase, EC 2.4.1.227
   H(+) + undecaprenyldiphosphonato-N-acetyl-(N-acetylglucosaminyl)muramoyl-L-alanyl-gamma-D-glutamyl-L-lysyl-D-alanyl-D-alanine + UDP ⇌ undecaprenyldiphosphonato-N-acetylmuramoyl-L-alanyl-D-gamma-glutamyl-L-lysyl-D-alanyl-D-alanine + UDP-N-acetyl-alpha-D-glucosamine(2-)  (intracellular)
   Genes: AAur_1710 or MetaCyc_GI59_1710_MONOMER
   KEGG R05662, R06173

16. [poly-N-acetyl-D-glucosaminyl-(1->4)-(N-acetyl-D-muramoylpentapeptide)]-diphosphoundecaprenol:[N-acetyl-D-glucosaminyl-(1->4)-N-acetyl-D-muramoylpentapeptide]-diphosphoundecaprenol polysaccharidetransferase, EC 2.4.1.129
   [GlcNAc-(1->4)-Mur2Ac(oyl-L-Ala-g-D-Glu-A2pm-D-Ala-D-Ala)]n-diphosphoundecaprenol + Undecaprenyl diphosphate ⇌ [GlcNAc-(1->4)-Mur2Ac(oyl-L-Ala-g-D-Glu-A2pm-D-Ala-D-Ala)]n-diphosphoundecaprenol + N-acetylmuramoyl-L-alanyl-D-glutamyl-meso-2,6-diaminopimelyl-D-alanyl-D-alanine-diphosphoundecaprenyl-N-acetylglucosamine  (intracellular)
   Genes: AAur_0030
   KEGG R04519, R06177

Genes: AAur_1706, MetaCyc_GI59_1706_MONOMER, AAur_1705, MetaCyc_GI59_1705_MONOMER, MetaCyc_GI59_2302_MONOMER, AAur_1711, MetaCyc_GI59_1711_MONOMER, AAur_1708, MetaCyc_GI59_1708_MONOMER, AAur_2481, MetaCyc_GI59_2480_MONOMER, AAur_2484, AAur_3667, MetaCyc_GI59_3666_MONOMER, MetaCyc_GI59_2483_MONOMER, AAur_2999, MetaCyc_GI59_2998_MONOMER, AAur_2168, MetaCyc_GI59_2168_MONOMER, AAur_1710, MetaCyc_GI59_1710_MONOMER, AAur_1707, MetaCyc_GI59_1707_MONOMER, AAur_0030